Naphthalene degradation in Lactobacillus taiwanensis
Subsystem of Lactobacillus taiwanensis strain 111u (Tjmoutinho/Lactobacillus), a genome-scale metabolic model of Lactobacillus taiwanensis. It holds 7 reactions and 4 genes.
The model file names no subsystems; reactions are grouped by the subsystem or pathway that their identifiers have in BiGG, VMH, KEGG or MetaCyc, so a group may be only a fragment of its pathway.

1. rxn04723 (rxn04723_c), EC 1.2.1.-
   H2O + NAD + 3-Methylsalicylaldehyde <-> NADH + 2 H+ + 3-Methylsalicylate  (cytosol)
   Genes: 508451_._15_._peg_._849

2. (2-naphthyl)methanol:NAD+ oxidoreductase (rxn04736_c), EC 1.1.1.1
   NAD + (2-Naphthyl)methanol <-> NADH + H+ + 2-Naphthaldehyde  (cytosol)
   Genes: 508451_._15_._peg_._1835 or 508451_._15_._peg_._294 or 508451_._15_._peg_._322

3. rxn04737 (rxn04737_c), EC 1.2.1.-
   H2O + NAD + 2-Naphthaldehyde <-> NADH + 2 H+ + 2-Naphthoic acid  (cytosol)
   Genes: 508451_._15_._peg_._849

4. salicylaldehyde:NAD+ oxidoreductase (rxn02107_c), EC 1.2.1.-, 1.2.1.65
   H2O + NAD + Salicylaldehyde <-> NADH + 2 H+ + SALC  (cytosol)
   Genes: 508451_._15_._peg_._849

5. 1-hydroxymethylnaphthalene:NAD+ oxidoreductase (rxn04726_c), EC 1.1.1.1
   NAD + 1-Naphthalenemethanol <-> NADH + H+ + 1-Naphthaldehyde  (cytosol)
   Genes: 508451_._15_._peg_._1835 or 508451_._15_._peg_._294 or 508451_._15_._peg_._322

6. rxn04727 (rxn04727_c), EC 1.2.1.-
   H2O + NAD + 1-Naphthaldehyde <-> NADH + 2 H+ + 1-Naphthoic acid  (cytosol)
   Genes: 508451_._15_._peg_._849

7. rxn04744 (rxn04744_c), EC 1.2.1.-
   H2O + NAD + 4-Hydroxymethylsalicylaldehyde <-> NADH + 2 H+ + 4-Hydroxymethylsalicylate  (cytosol)
   Genes: 508451_._15_._peg_._849

Genes: 508451_._15_._peg_._849, 508451_._15_._peg_._1835, 508451_._15_._peg_._294, 508451_._15_._peg_._322